Starch and sucrose metabolism in Escherichia coli UM146
Subsystem of AGORA2 Escherichia coli UM146, a genome-scale metabolic model of Escherichia coli UM146, version 2.01. It holds 19 reactions and 13 genes.

1. Amylomaltase (maltotriose), EC 2.4.1.25
   Maltose + maltotriose => D-glucose + Maltotetraose  (cytosol)
   Genes: UM146_RS17775

2. Maltose phosphorylase, EC 2.4.1.8
   Maltose + phosphate <=> beta D-Glucose 1-phosphate + D-glucose  (cytosol)
   Genes: UM146_RS10520 and UM146_RS10520

3. alpha,alpha-Trehalose:orthophosphate beta-D-glucosyltransferase, EC 2.4.1.64
   phosphate + Trehalose <=> beta D-Glucose 1-phosphate + D-glucose  (cytosol)
   Genes: UM146_RS10520 and UM146_RS10520

4. Amylomaltase (maltotetraose), EC 2.4.1.25
   Maltose + Maltotetraose => D-glucose + maltopentaose  (cytosol)
   Genes: UM146_RS17775

5. Amylomaltase (maltopentaose), EC 2.4.1.25
   Maltose + maltopentaose => D-glucose + Maltohexaose  (cytosol)
   Genes: UM146_RS17775

6. Amylomaltase (maltohexaose), EC 2.4.1.25
   Maltose + Maltohexaose => D-glucose + maltoheptaose  (cytosol)
   Genes: UM146_RS17775

7. Maltodextrin phosphorylase (maltoheptaose), EC 2.4.1.1
   maltoheptaose + phosphate <=> D-Glucose 1-phosphate + Maltohexaose  (cytosol)
   Genes: UM146_RS17780

8. Maltodextrin phosphorylase (maltopentaose), EC 2.4.1.1
   maltopentaose + phosphate <=> D-Glucose 1-phosphate + Maltotetraose  (cytosol)
   Genes: UM146_RS17780

9. Maltodextrin phosphorylase (maltohexaose), EC 2.4.1.1
   Maltohexaose + phosphate <=> D-Glucose 1-phosphate + maltopentaose  (cytosol)
   Genes: UM146_RS17780

10. 1,4-beta-D-Glucan glucohydrolase, reversible, EC 3.2.1.21
   cellobiose + H2O <=> 2 beta D-glucose  (cytosol)
   Genes: UM146_RS06340

11. glycogen synthase (ADPGlc), EC 2.4.1.21
   ADP alpha-D-glucoside(2-) => ADP + Glycogen + H+  (cytosol)
   Genes: UM146_RS17880

12. glycogen phosphorylase
   Glycogen + phosphate => D-Glucose 1-phosphate  (cytosol)
   Genes: UM146_RS17780 or UM146_RS17875

13. Alpha-Glucosidase, EC 3.2.1.20
   H2O + Maltose => 2 D-glucose  (cytosol)
   Genes: UM146_RS15925

14. maltose-6-phosphate hydrolase, EC 3.2.1.122
   H2O + Maltose 6-phosphate => D-Glucose 6-phosphate + D-glucose  (cytosol)

15. alpha,alpha-trehalose-phosphate synthase (UDP-forming), EC 2.4.1.15
   D-Glucose 6-phosphate + UDPglucose => H+ + alpha,alpha-Trehalose 6-phosphate + UDP  (cytosol)
   Genes: UM146_RS27905

16. trehalose-6-phosphate hydrolase, EC 3.2.1.93
   H2O + alpha,alpha-Trehalose 6-phosphate => D-Glucose 6-phosphate + D-glucose  (cytosol)
   Genes: UM146_RS22255

17. maltose O-acetyltransferase, EC 2.3.1.79
   Acetyl-CoA + Maltose <=> Acetyl-maltose + CoA  (cytosol)
   Genes: UM146_RS15645

18. Alpha, Alpha-Trehalase, EC 3.2.1.28
   H2O + Trehalose => 2 D-glucose  (cytosol)
   Genes: UM146_RS11470 or UM146_RS18400

19. UDPglucose Pyrophosphohydrolase, EC 3.6.1.45, 3.6.1.8, 3.6.1.9
   H2O + UDPglucose => D-Glucose 1-phosphate + 2 H+ + UMP  (cytosol)
   Genes: UM146_RS15535

Genes: UM146_RS17775, UM146_RS06340, UM146_RS17780, UM146_RS17875, UM146_RS17880, UM146_RS15925, UM146_RS15645, UM146_RS10520, UM146_RS22255, UM146_RS27905, UM146_RS11470, UM146_RS18400, UM146_RS15535